Sialic Acid Metabolism in an organism or community that the file does not name
Subsystem of 2016_02_25_model (marichards/methanococcus), a genome-scale metabolic model of an organism or community that the file does not name. It holds 3 reactions and 3 genes.

1. D-Glucosamine 1-phosphate 1,6-phosphomutase, EC 5.4.2.10, 5.4.2.2
   D-Glucosamine1-phosphate <=> D-Glucosamine phosphate  (cytosol)
   Genes: mmp1077

2. UDP-N-acetyl-D-glucosamine 2-epimerase, EC 5.1.3.14
   H2O + UDP-N-acetylglucosamine => UDP + N-Acetyl-D-mannosamine  (cytosol)
   Genes: mmp0705 or mmp0357

3. UDP-N-acetyl-D-glucosamine 2-epimerase, EC 5.1.3.14
   UDP-N-acetylglucosamine <=> UDP-N-acetyl-D-mannosamine  (cytosol)
   Genes: mmp0705 or mmp0357